Purine metabolism - Psychrobacter sp. AntiMn-1
KEGG pathway psya00230
Organism: Psychrobacter sp. AntiMn-1 (Prokaryotes > Bacteria > other Gammaproteobacteria > Psychrobacter)
Derived from the reference map by orthology, which does not show that the pathway is active here.
Class: Metabolism > Nucleotide metabolism

De novo purine biosynthesis, PRPP + glutamine => IMP (module M00048, complete in this genome):
(1) 5-Phospho-alpha-D-ribose 1-diphosphate + L-Glutamine => 5-Phosphoribosylamine. 5-Phosphoribosylamine + Diphosphate + L-Glutamate <=> L-Glutamine + 5-Phospho-alpha-D-ribose 1-diphosphate + H2O (R01072, EC 2.4.2.14). Catalysed by amidophosphoribosyltransferase: AOT82_170.
(2) 5-Phosphoribosylamine => 5'-Phosphoribosylglycinamide. ATP + 5-Phosphoribosylamine + Glycine <=> ADP + Orthophosphate + 5'-Phosphoribosylglycinamide (R04144, EC 6.3.4.13). Catalysed by phosphoribosylamine---glycine ligase: AOT82_453.
(3) 5'-Phosphoribosylglycinamide => 5'-Phosphoribosyl-N-formylglycinamide. 10-Formyltetrahydrofolate + 5'-Phosphoribosylglycinamide <=> Tetrahydrofolate + 5'-Phosphoribosyl-N-formylglycinamide (R04325, EC 2.1.2.2). Catalysed by phosphoribosylglycinamide formyltransferase 1: AOT82_1129, AOT82_1104.
(4) 5'-Phosphoribosyl-N-formylglycinamide => 2-(Formamido)-N1-(5'-phosphoribosyl)acetamidine. ATP + 5'-Phosphoribosyl-N-formylglycinamide + L-Glutamine + H2O <=> ADP + Orthophosphate + 2-(Formamido)-N1-(5'-phosphoribosyl)acetamidine + L-Glutamate (R04463, EC 6.3.5.3). Catalysed by phosphoribosylformylglycinamidine synthase: AOT82_1568.
(5) 2-(Formamido)-N1-(5'-phosphoribosyl)acetamidine => Aminoimidazole ribotide. ATP + 2-(Formamido)-N1-(5'-phosphoribosyl)acetamidine <=> ADP + Orthophosphate + Aminoimidazole ribotide (R04208, EC 6.3.3.1). Catalysed by phosphoribosylformylglycinamidine cyclo-ligase: AOT82_1128.
(6) Aminoimidazole ribotide => 5-Carboxyamino-1-(5-phospho-D-ribosyl)imidazole. ATP + Aminoimidazole ribotide + HCO3- <=> ADP + Orthophosphate + 5-Carboxyamino-1-(5-phospho-D-ribosyl)imidazole (R07404, EC 6.3.4.18). Catalysed by 5-(carboxyamino)imidazole ribonucleotide synthase: AOT82_1458.
(7) 5-Carboxyamino-1-(5-phospho-D-ribosyl)imidazole <=> 1-(5-Phospho-D-ribosyl)-5-amino-4-imidazolecarboxylate (R07405, EC 5.4.99.18). Catalysed by 5-(carboxyamino)imidazole ribonucleotide mutase: AOT82_1457.
(8) 1-(5-Phospho-D-ribosyl)-5-amino-4-imidazolecarboxylate <=> 1-(5'-Phosphoribosyl)-5-amino-4-(N-succinocarboxamide)-imidazole. ATP + 1-(5-Phospho-D-ribosyl)-5-amino-4-imidazolecarboxylate + L-Aspartate <=> ADP + Orthophosphate + 1-(5'-Phosphoribosyl)-5-amino-4-(N-succinocarboxamide)-imidazole (R04591, EC 6.3.2.6). Catalysed by phosphoribosylaminoimidazole-succinocarboxamide synthase: AOT82_1626.
(9) 1-(5'-Phosphoribosyl)-5-amino-4-(N-succinocarboxamide)-imidazole <=> 1-(5'-Phosphoribosyl)-5-amino-4-imidazolecarboxamide. 1-(5'-Phosphoribosyl)-5-amino-4-(N-succinocarboxamide)-imidazole <=> Fumarate + 1-(5'-Phosphoribosyl)-5-amino-4-imidazolecarboxamide (R04559, EC 4.3.2.2). Catalysed by adenylosuccinate lyase: AOT82_226.
(10) 1-(5'-Phosphoribosyl)-5-amino-4-imidazolecarboxamide => 1-(5'-Phosphoribosyl)-5-formamido-4-imidazolecarboxamide. 10-Formyltetrahydrofolate + 1-(5'-Phosphoribosyl)-5-amino-4-imidazolecarboxamide <=> Tetrahydrofolate + 1-(5'-Phosphoribosyl)-5-formamido-4-imidazolecarboxamide (R04560, EC 2.1.2.3). Catalysed by phosphoribosylaminoimidazolecarboxamide formyltransferase / IMP cyclohydrolase: AOT82_2764.
(11) 1-(5'-Phosphoribosyl)-5-formamido-4-imidazolecarboxamide <=> IMP. IMP + H2O <=> 1-(5'-Phosphoribosyl)-5-formamido-4-imidazolecarboxamide (R01127, EC 3.5.4.10). Catalysed by phosphoribosylaminoimidazolecarboxamide formyltransferase / IMP cyclohydrolase: AOT82_2764.

Adenine ribonucleotide degradation, AMP => Urate (module M00958, complete in this genome):
(1) AMP => IMP. Reaction R00181. No gene is listed for this step.
(2) IMP => Inosine. IMP + H2O <=> Inosine + Orthophosphate (R01126, EC 3.1.3.5). Catalysed by 5'-nucleotidase: AOT82_2099; 5'/3'-nucleotidase: AOT82_2644.
(3) From the substrate of step 1: AMP => Adenosine. AMP + H2O <=> Adenosine + Orthophosphate (R00183, EC 3.1.3.5). Catalysed by 5'-nucleotidase: AOT82_2099; 5'/3'-nucleotidase: AOT82_2644.
(4) Adenosine => Inosine. Adenosine + H2O <=> Inosine + Ammonia (R01560, EC 3.5.4.4). Catalysed by purine-nucleoside/S-methyl-5'-thioadenosine phosphorylase / adenosine deaminase: AOT82_202.
(5) Inosine <=> Hypoxanthine. Inosine + Orthophosphate <=> Hypoxanthine + alpha-D-Ribose 1-phosphate (R01863, EC 2.4.2.1). Catalysed by purine-nucleoside/S-methyl-5'-thioadenosine phosphorylase / adenosine deaminase: AOT82_202; purine/pyrimidine-nucleoside phosphorylase: AOT82_765, AOT82_1748.
(6) Hypoxanthine => Xanthine. Hypoxanthine + NAD+ + H2O <=> Xanthine + NADH + H+ (R01768, EC 1.17.1.4). Catalysed by xanthine dehydrogenase YagR molybdenum-binding subunit: AOT82_1208; xanthine dehydrogenase YagS FAD-binding subunit: AOT82_1209; xanthine dehydrogenase small subunit: AOT82_204; xanthine dehydrogenase large subunit: AOT82_205; xanthine dehydrogenase YagT iron-sulfur-binding subunit: AOT82_1210.
(7) Xanthine => Urate. Xanthine + NAD+ + H2O <=> Urate + NADH + H+ (R02103, EC 1.17.1.4). Catalysed by xanthine dehydrogenase YagR molybdenum-binding subunit: AOT82_1208; xanthine dehydrogenase YagS FAD-binding subunit: AOT82_1209; xanthine dehydrogenase small subunit: AOT82_204; xanthine dehydrogenase large subunit: AOT82_205; xanthine dehydrogenase YagT iron-sulfur-binding subunit: AOT82_1210.

Guanine ribonucleotide biosynthesis, IMP => GDP,GTP (module M00050, complete in this genome):
(1) IMP => Xanthosine 5'-phosphate. IMP + NAD+ + H2O <=> Xanthosine 5'-phosphate + NADH + H+ (R01130, EC 1.1.1.205). Catalysed by IMP dehydrogenase: AOT82_613.
(2) Xanthosine 5'-phosphate => GMP. ATP + Xanthosine 5'-phosphate + Ammonia <=> AMP + Diphosphate + GMP (R01230, EC 6.3.5.2). Catalysed by GMP synthase (glutamine-hydrolysing): AOT82_1803. Alternatively: ATP + Xanthosine 5'-phosphate + L-Glutamine + H2O <=> AMP + Diphosphate + GMP + L-Glutamate (R01231, EC 6.3.5.2). Catalysed by GMP synthase (glutamine-hydrolysing): AOT82_1803.
(3) GMP <=> GDP. ATP + GMP <=> ADP + GDP (R00332, EC 2.7.4.8). Catalysed by guanylate kinase: AOT82_2387.
(4) GDP <=> GTP. ATP + GDP <=> ADP + GTP (R00330, EC 2.7.4.6). Catalysed by nucleoside-diphosphate kinase: AOT82_2632.

Adenine ribonucleotide biosynthesis, IMP => ADP,ATP (module M00049, complete in this genome):
(1) IMP => N6-(1,2-Dicarboxyethyl)-AMP. GTP + IMP + L-Aspartate <=> GDP + Orthophosphate + N6-(1,2-Dicarboxyethyl)-AMP (R01135, EC 6.3.4.4). Catalysed by adenylosuccinate synthase: AOT82_2630.
(2) N6-(1,2-Dicarboxyethyl)-AMP => AMP. N6-(1,2-Dicarboxyethyl)-AMP <=> Fumarate + AMP (R01083, EC 4.3.2.2). Catalysed by adenylosuccinate lyase: AOT82_226.
(3) AMP <=> ADP. ATP + AMP <=> 2 ADP (R00127, EC 2.7.4.3). Catalysed by adenylate kinase: AOT82_940.
(4) ADP <=> ATP. ATP + NDP <=> ADP + Nucleoside triphosphate (R00331, EC 2.7.4.6). Catalysed by nucleoside-diphosphate kinase: AOT82_2632.

Deoxyribonucleotide biosynthesis, ADP/GDP/CDP/UDP => dATP/dGTP/dCTP/dUTP (module M00053, complete in this genome):
(1) ADP => dADP. dADP + Thioredoxin disulfide + H2O <=> Thioredoxin + ADP (R02017, EC 1.17.4.1). Catalysed by ribonucleoside-diphosphate reductase alpha chain: AOT82_191; ribonucleoside-diphosphate reductase beta chain: AOT82_185.
(2) dADP <=> dATP. ATP + dADP <=> ADP + dATP (R01137, EC 2.7.4.6). Catalysed by nucleoside-diphosphate kinase: AOT82_2632.
(3) New starting compound: GDP => dGDP. dGDP + Thioredoxin disulfide + H2O <=> GDP + Thioredoxin (R02019, EC 1.17.4.1). Catalysed by ribonucleoside-diphosphate reductase alpha chain: AOT82_191; ribonucleoside-diphosphate reductase beta chain: AOT82_185.
(4) dGDP <=> dGTP. ATP + dGDP <=> ADP + dGTP (R01857, EC 2.7.4.6). Catalysed by nucleoside-diphosphate kinase: AOT82_2632.
(5) New starting compound: CDP => dCDP. dCDP + Thioredoxin disulfide + H2O <=> Thioredoxin + CDP (R02024, EC 1.17.4.1). Catalysed by ribonucleoside-diphosphate reductase alpha chain: AOT82_191; ribonucleoside-diphosphate reductase beta chain: AOT82_185.
(6) dCDP => dCTP. ATP + dCDP <=> ADP + dCTP (R02326, EC 2.7.4.6). Catalysed by nucleoside-diphosphate kinase: AOT82_2632.
(7) New starting compound: UDP => dUDP. dUDP + Thioredoxin disulfide + H2O <=> Thioredoxin + UDP (R02018, EC 1.17.4.1). Catalysed by ribonucleoside-diphosphate reductase alpha chain: AOT82_191; ribonucleoside-diphosphate reductase beta chain: AOT82_185.
(8) dUDP => dUTP. ATP + dUDP <=> ADP + dUTP (R02331, EC 2.7.4.6). Catalysed by nucleoside-diphosphate kinase: AOT82_2632.

Guanine ribonucleotide degradation, GMP => Urate (module M00959, complete in this genome):
(1) GMP => Guanosine. GMP + H2O <=> Guanosine + Orthophosphate (R01227, EC 3.1.3.5). Catalysed by 5'-nucleotidase: AOT82_2099; 5'/3'-nucleotidase: AOT82_2644.
(2) Guanosine <=> Guanine. Guanosine + Orthophosphate <=> Guanine + alpha-D-Ribose 1-phosphate (R02147, EC 2.4.2.1). Catalysed by purine-nucleoside/S-methyl-5'-thioadenosine phosphorylase / adenosine deaminase: AOT82_202; purine/pyrimidine-nucleoside phosphorylase: AOT82_765, AOT82_1748.
(3) Guanine => Xanthine. Guanine + H2O <=> Xanthine + Ammonia (R01676, EC 3.5.4.3). Catalysed by guanine deaminase: AOT82_207.
(4) Xanthine => Urate. Reaction R02103 (AOT82_1208, AOT82_1209, AOT82_204, AOT82_205, AOT82_1210), as in step 7 of module M00958.

Purine degradation, xanthine => urea (module M00546, partly present):
(1) Xanthine => Urate. Reaction R02103 (AOT82_1208, AOT82_1209, AOT82_204, AOT82_205, AOT82_1210), as in step 7 of module M00958.
(2) Urate => 5-Hydroxyisourate. Reaction R02106 or R09514. No gene is listed for this step.
(3) 5-Hydroxyisourate => 5-Hydroxy-2-oxo-4-ureido-2,5-dihydro-1H-imidazole-5-carboxylate. 5-Hydroxyisourate + H2O <=> 5-Hydroxy-2-oxo-4-ureido-2,5-dihydro-1H-imidazole-5-carboxylate (R06601, EC 3.5.2.17). Catalysed by 5-hydroxyisourate hydrolase: AOT82_212.
(4) 5-Hydroxy-2-oxo-4-ureido-2,5-dihydro-1H-imidazole-5-carboxylate => (S)-Allantoin. 5-Hydroxy-2-oxo-4-ureido-2,5-dihydro-1H-imidazole-5-carboxylate <=> (S)-Allantoin + CO2 (R06604, EC 4.1.1.97). Catalysed by 2-oxo-4-hydroxy-4-carboxy-5-ureidoimidazoline decarboxylase: AOT82_213.
(5) (S)-Allantoin <=> Allantoate. (S)-Allantoin + H2O <=> Allantoate (R02425, EC 3.5.2.5). Catalysed by allantoinase: AOT82_210.
(6) Allantoate <=> Urea. Allantoate + H2O <=> (S)-Ureidoglycolate + Urea (R02422, EC 3.5.3.4). Catalysed by allantoicase: AOT82_209.

Further reactions:
D-Ribose 5-phosphate => 5-Phospho-alpha-D-ribose 1-diphosphate. ATP + D-Ribose 5-phosphate <=> AMP + 5-Phospho-alpha-D-ribose 1-diphosphate (R01049, EC 2.7.6.1). Catalysed by ribose-phosphate pyrophosphokinase: AOT82_1597.
1-(5'-Phosphoribosyl)-5-amino-4-imidazolecarboxamide <=> 5-Amino-4-imidazolecarboxyamide. 1-(5'-Phosphoribosyl)-5-amino-4-imidazolecarboxamide + Diphosphate <=> 5-Amino-4-imidazolecarboxyamide + 5-Phospho-alpha-D-ribose 1-diphosphate (R04378, EC 2.4.2.7). Catalysed by adenine phosphoribosyltransferase: AOT82_296.
Adenine => Hypoxanthine. Adenine + H2O <=> Hypoxanthine + Ammonia (R01244, EC 3.5.4.2). Catalysed by adenine deaminase: AOT82_1279.
Hypoxanthine => IMP. IMP + Diphosphate <=> Hypoxanthine + 5-Phospho-alpha-D-ribose 1-diphosphate (R01132, EC 2.4.2.8). Catalysed by hypoxanthine phosphoribosyltransferase: AOT82_388.
dAMP <=> dADP. ATP + dAMP <=> ADP + dADP (R01547, EC 2.7.4.3). Catalysed by adenylate kinase: AOT82_940.
dAMP <=> Deoxyadenosine. dAMP + H2O <=> Deoxyadenosine + Orthophosphate (R02088, EC 3.1.3.5). Catalysed by 5'-nucleotidase: AOT82_2099; 5'/3'-nucleotidase: AOT82_2644.
AMP <=> Adenine. AMP + Diphosphate <=> Adenine + 5-Phospho-alpha-D-ribose 1-diphosphate (R00190, EC 2.4.2.7). Catalysed by adenine phosphoribosyltransferase: AOT82_296.
Adenosine <=> Adenine. Adenosine + Orthophosphate <=> Adenine + alpha-D-Ribose 1-phosphate (R01561, EC 2.4.2.1). Catalysed by purine-nucleoside/S-methyl-5'-thioadenosine phosphorylase / adenosine deaminase: AOT82_202; purine/pyrimidine-nucleoside phosphorylase: AOT82_765, AOT82_1748.
Xanthine => Xanthosine 5'-phosphate. Xanthosine 5'-phosphate + Diphosphate <=> Xanthine + 5-Phospho-alpha-D-ribose 1-diphosphate (R02142, EC 2.4.2.8). Catalysed by hypoxanthine phosphoribosyltransferase: AOT82_388.
Xanthosine 5'-phosphate => Xanthosine. Xanthosine 5'-phosphate + H2O <=> Xanthosine + Orthophosphate (R02719, EC 3.1.3.5). Catalysed by 5'-nucleotidase: AOT82_2099; 5'/3'-nucleotidase: AOT82_2644.
Xanthosine <=> Xanthine. Xanthosine + Orthophosphate <=> Xanthine + alpha-D-Ribose 1-phosphate (R02297, EC 2.4.2.1). Catalysed by purine/pyrimidine-nucleoside phosphorylase: AOT82_765, AOT82_1748.
(S)-Ureidoglycolate <=> Urea + Glyoxylate. (S)-Ureidoglycolate <=> Glyoxylate + Urea (R00776, EC 4.3.2.3). Catalysed by ureidoglycolate lyase: AOT82_208.
Urea => HCO3- + Ammonia. Urea + 2 H2O <=> HCO3- + 2 Ammonia (R13420, EC 3.5.1.5). Catalysed by urease subunit alpha: AOT82_2129; urease subunit gamma: AOT82_2128.
P1,P4-Bis(5'-adenosyl)tetraphosphate => ADP. P1,P4-Bis(5'-adenosyl)tetraphosphate + H2O <=> 2 ADP (R00125, EC 3.6.1.41). Catalysed by bis(5'-nucleosyl)-tetraphosphatase (symmetrical): AOT82_515.
ATP => AMP. ATP + H2O <=> AMP + Diphosphate (R00087, EC 3.6.1.9). Catalysed by nucleoside triphosphate diphosphatase: AOT82_1673.
ATP => 3',5'-Cyclic AMP. ATP <=> 3',5'-Cyclic AMP + Diphosphate (R00089, EC 4.6.1.1). Catalysed by adenylate cyclase: AOT82_2753.
3',5'-Cyclic AMP => AMP. 3',5'-Cyclic AMP + H2O <=> AMP (R00191, EC 3.1.4.53). Catalysed by 3',5'-cyclic-AMP phosphodiesterase: AOT82_1999.
Guanine => GMP. GMP + Diphosphate <=> Guanine + 5-Phospho-alpha-D-ribose 1-diphosphate (R01229, EC 2.4.2.8). Catalysed by hypoxanthine phosphoribosyltransferase: AOT82_388.
dGTP => dGMP. dGTP + H2O <=> dGMP + Diphosphate (R01855, EC 3.6.1.-). Catalysed by XTP/dITP diphosphohydrolase: AOT82_2135.
dGMP <=> Deoxyguanosine. dGMP + H2O <=> Deoxyguanosine + Orthophosphate (R01968, EC 3.1.3.5). Catalysed by 5'-nucleotidase: AOT82_2099; 5'/3'-nucleotidase: AOT82_2644.
dGMP <=> dGDP. ATP + dGMP <=> ADP + dGDP (R02090, EC 2.7.4.8). Catalysed by guanylate kinase: AOT82_2387.
N6-Succino-2-amino-2'-deoxyadenylate => dZMP. N6-Succino-2-amino-2'-deoxyadenylate <=> dZMP + Fumarate (R12851, EC 4.3.2.2). Catalysed by adenylosuccinate lyase: AOT82_226.
dZMP => dZDP. dZMP + ATP <=> dZDP + ADP (R12852, EC 2.7.4.8). Catalysed by guanylate kinase: AOT82_2387.
dZDP => dZTP. dZDP + ATP <=> dZTP + ADP (R12853, EC 2.7.4.6). Catalysed by nucleoside-diphosphate kinase: AOT82_2632.
dGTP => Deoxyguanosine. dGTP + H2O <=> Deoxyguanosine + Triphosphate (R01856, EC 3.1.5.1). Catalysed by dGTPase: AOT82_80.
GTP => GMP. GTP + H2O <=> GMP + Diphosphate (R00426, EC 3.6.1.9). Catalysed by nucleoside triphosphate diphosphatase: AOT82_1673.
GTP => Guanosine 3'-diphosphate 5'-triphosphate. ATP + GTP <=> AMP + Guanosine 3'-diphosphate 5'-triphosphate (R00429, EC 2.7.6.5). Catalysed by GTP pyrophosphokinase: AOT82_1368; GTP diphosphokinase / guanosine-3',5'-bis(diphosphate) 3'-diphosphatase: AOT82_2384; GTP pyrophosphokinase: AOT82_2233.
Guanosine 3'-diphosphate 5'-triphosphate <=> Guanosine 3',5'-bis(diphosphate). Guanosine 3'-diphosphate 5'-triphosphate + H2O <=> Guanosine 3',5'-bis(diphosphate) + Orthophosphate (R03409, EC 3.6.1.11, 3.6.1.40). Catalysed by exopolyphosphatase / guanosine-5'-triphosphate,3'-diphosphate pyrophosphatase: AOT82_1609.
Guanosine 3',5'-bis(diphosphate) <=> GDP. Guanosine 3',5'-bis(diphosphate) + H2O <=> GDP + Diphosphate (R00336, EC 3.1.7.2). Catalysed by GTP diphosphokinase / guanosine-3',5'-bis(diphosphate) 3'-diphosphatase: AOT82_2384.
GTP => 3',5'-Cyclic GMP. GTP <=> 3',5'-Cyclic GMP + Diphosphate (R00434, EC 4.6.1.1). Catalysed by adenylate cyclase: AOT82_2753.
IDP <=> ITP. ATP + IDP <=> ADP + ITP (R00722, EC 2.7.4.6). Catalysed by nucleoside-diphosphate kinase: AOT82_2632.
ITP => IMP. ITP + H2O <=> IMP + Diphosphate (R00720, EC 3.6.1.66). Catalysed by XTP/dITP diphosphohydrolase: AOT82_2135; nucleoside triphosphate diphosphatase: AOT82_1673.
alpha-D-Ribose 1-phosphate <=> D-Ribose 5-phosphate (R01057, EC 5.4.2.2). Catalysed by phosphomannomutase / phosphoglucomutase: AOT82_2558.
XTP => Xanthosine 5'-phosphate. XTP + H2O <=> Xanthosine 5'-phosphate + Diphosphate (R02720, EC 3.6.1.66). Catalysed by XTP/dITP diphosphohydrolase: AOT82_2135.
dIDP <=> dITP. ATP + dIDP <=> ADP + dITP (R03530, EC 2.7.4.6). Catalysed by nucleoside-diphosphate kinase: AOT82_2632.
dITP => 2'-Deoxyinosine 5'-phosphate. dITP + H2O <=> 2'-Deoxyinosine 5'-phosphate + Diphosphate (R03531, EC 3.6.1.66). Catalysed by XTP/dITP diphosphohydrolase: AOT82_2135.
3'-AMP => Adenosine. 3'-AMP + H2O <=> Adenosine + Orthophosphate (R01562, EC 3.1.3.6). Catalysed by 5'/3'-nucleotidase: AOT82_2644.
Guanosine 3'-phosphate => Guanosine. Guanosine 3'-phosphate + H2O <=> Guanosine + Orthophosphate (R02148, EC 3.1.3.6). Catalysed by 5'/3'-nucleotidase: AOT82_2644.
Sulfate => Adenylyl sulfate. ATP + Sulfate <=> Diphosphate + Adenylyl sulfate (R00529, EC 2.7.7.4). Catalysed by sulfate adenylyltransferase: AOT82_444.

Modules complete in this genome:
De novo purine biosynthesis, PRPP + glutamine => IMP (M00048)
Adenine ribonucleotide biosynthesis, IMP => ADP,ATP (M00049)
Guanine ribonucleotide biosynthesis, IMP => GDP,GTP (M00050)
Deoxyribonucleotide biosynthesis, ADP/GDP/CDP/UDP => dATP/dGTP/dCTP/dUTP (M00053)
PRPP biosynthesis, ribose-5P => PRPP (M00005)
Guanine ribonucleotide degradation, GMP => Urate (M00959)
Adenine ribonucleotide degradation, AMP => Urate (M00958)
